A KEGG organism pathway
Organism: Rhodococcus sp. M8 (Prokaryotes > Bacteria > Actinomycetota > Rhodococcus)
Derived from the reference map by orthology, which does not show that the pathway is active here.
Only part of this genome's gene assignments is listed here. (part 2 of 4)

Reaction sequence 11 (genes listed for only part of it)
(4) N-Acetyl-alpha-D-glucosamine 1-phosphate <=> UDP-N-acetyl-alpha-D-glucosamine. UTP + N-Acetyl-alpha-D-glucosamine 1-phosphate <=> Diphosphate + UDP-N-acetyl-alpha-D-glucosamine (R00416, EC 2.7.7.23). Catalysed by bifunctional UDP-N-acetylglucosamine pyrophosphorylase / glucosamine-1-phosphate N-acetyltransferase: glmU.
(5) UDP-N-acetyl-alpha-D-glucosamine <=> UDP-N-acetyl-3-(1-carboxyvinyl)-D-glucosamine. Phosphoenolpyruvate + UDP-N-acetyl-alpha-D-glucosamine <=> UDP-N-acetyl-3-(1-carboxyvinyl)-D-glucosamine + Orthophosphate (R00660, EC 2.5.1.7). Catalysed by UDP-N-acetylglucosamine 1-carboxyvinyltransferase: murA (ISO16_27760).
(6) UDP-N-acetyl-3-(1-carboxyvinyl)-D-glucosamine <=> UDP-N-acetylmuramate. Reaction R03191 or R03192.

Reaction sequence 12 (genes listed for only part of it)
(1) Oxaloacetate + Acetyl-CoA <=> Citrate. Reaction R00351.
(2) Citrate <=> Isocitrate. Reaction R01325 then R01900 or R01324.
(3) Isocitrate <=> 2-Oxoglutarate. Isocitrate + NADP+ <=> Oxalosuccinate + NADPH + H+ (R01899, EC 1.1.1.42). Catalysed by isocitrate dehydrogenase: ISO16_07425. Then: Oxalosuccinate <=> 2-Oxoglutarate + CO2 (R00268, EC 1.1.1.42). Catalysed by isocitrate dehydrogenase: ISO16_07425. Alternatively: Isocitrate + NADP+ <=> 2-Oxoglutarate + CO2 + NADPH + H+ (R00267, EC 1.1.1.42). Catalysed by isocitrate dehydrogenase: ISO16_07425.

Reaction sequence 13 (genes listed for only part of it)
(1) D-Fructose 6-phosphate + D-Glyceraldehyde 3-phosphate <=> D-Erythrose 4-phosphate + D-Xylulose 5-phosphate (R01067, EC 2.2.1.1). Catalysed by transketolase: ISO16_02965.
(2) D-Erythrose 4-phosphate + D-Fructose 6-phosphate <=> Sedoheptulose 7-phosphate + D-Glyceraldehyde 3-phosphate. Sedoheptulose 7-phosphate + D-Glyceraldehyde 3-phosphate <=> D-Erythrose 4-phosphate + D-Fructose 6-phosphate (R08575, EC 2.2.1.2). Catalysed by transaldolase: tal (ISO16_02960).
(3) Sedoheptulose 7-phosphate + D-Glyceraldehyde 3-phosphate <=> D-Ribose 5-phosphate + D-Xylulose 5-phosphate (R01641, EC 2.2.1.1). Catalysed by transketolase: ISO16_02965.
(4) D-Xylulose 5-phosphate <=> D-Ribulose 5-phosphate. Reaction R01529.
(5) D-Ribulose 5-phosphate <=> D-Ribose 5-phosphate. Reaction R01056.

Reaction sequence 14
(1) Nitrate <=> Nitrite. Nitrite + Acceptor + H2O <=> Nitrate + Reduced acceptor (R00798, EC 1.7.99.-). Catalysed by nitrate reductase / nitrite oxidoreductase, beta subunit: narH (ISO16_01485); nitrate reductase gamma subunit: narI (ISO16_01495). Alternatively: Nitrate + Hydroquinone <=> Nitrite + Quinone + H2O (R09497, EC 1.7.5.1). Catalysed by nitrate reductase / nitrite oxidoreductase, beta subunit: narH; nitrate reductase gamma subunit: narI.
(2) Nitrite <=> Ammonia. Ammonia + 3 NAD+ + 2 H2O <=> Nitrite + 3 NADH + 3 H+ (R00787, EC 1.7.1.4). Catalysed by nitrite reductase [NAD(P)H] large subunit: ISO16_03350.

Reaction sequence 15 (genes listed for only part of it)
(1) 3-Methyl-2-oxobutanoic acid + Acetyl-CoA <=> alpha-Isopropylmalate. alpha-Isopropylmalate + CoA <=> Acetyl-CoA + 3-Methyl-2-oxobutanoic acid + H2O (R01213, EC 2.3.3.13). Catalysed by 2-isopropylmalate synthase: leuA (ISO16_19970).
(2) alpha-Isopropylmalate => (2R,3S)-3-Isopropylmalate. alpha-Isopropylmalate <=> 2-Isopropylmaleate + H2O (R03968, EC 4.2.1.33). Catalysed by 3-isopropylmalate/(R)-2-methylmalate dehydratase large subunit: leuC (ISO16_06020); 3-isopropylmalate/(R)-2-methylmalate dehydratase small subunit: leuD (ISO16_06015). Then: (2R,3S)-3-Isopropylmalate <=> 2-Isopropylmaleate + H2O (R04001, EC 4.2.1.33). Catalysed by 3-isopropylmalate/(R)-2-methylmalate dehydratase large subunit: leuC; 3-isopropylmalate/(R)-2-methylmalate dehydratase small subunit: leuD.
(3) (2R,3S)-3-Isopropylmalate <=> 4-Methyl-2-oxopentanoate. Reaction R04426 then R01652.

Reaction sequence 16 (genes listed for only part of it)
(1) UDP <=> dUDP. Reaction R02018.
(2) dUDP <=> dUTP. ATP + dUDP <=> ADP + dUTP (R02331, EC 2.7.4.6). Catalysed by nucleoside-diphosphate kinase: ndk (ISO16_00790).
(3) dUTP <=> dUMP. dUTP + H2O <=> dUMP + Diphosphate (R02100, EC 3.6.1.23). Catalysed by dUTP diphosphatase: dut (ISO16_01965).
(4) dUMP <=> dTMP. Reaction R02101 or R06613.
(5) dTMP <=> dTDP. Reaction R02094.
(6) dTDP <=> dTTP. ATP + dTDP <=> ADP + dTTP (R02093, EC 2.7.4.6). Catalysed by nucleoside-diphosphate kinase: ndk.

Reaction sequence 17 (genes listed for only part of it)
(1) beta-D-Glucose 6-phosphate <=> D-Glucono-1,5-lactone 6-phosphate. Reaction R02736.
(2) D-Glucono-1,5-lactone 6-phosphate <=> 6-Phospho-D-gluconate. D-Glucono-1,5-lactone 6-phosphate + H2O <=> 6-Phospho-D-gluconate (R02035, EC 3.1.1.31). Catalysed by 6-phosphogluconolactonase: pgl (ISO16_02945).
(3) 6-Phospho-D-gluconate <=> 2-Dehydro-3-deoxy-6-phospho-D-gluconate. Reaction R02036.
(4) 2-Dehydro-3-deoxy-6-phospho-D-gluconate <=> D-Glyceraldehyde 3-phosphate + Pyruvate (R05605, EC 4.1.2.14). Catalysed by 2-dehydro-3-deoxyphosphogluconate aldolase / (4S)-4-hydroxy-2-oxoglutarate aldolase: eda (ISO16_15820).

Reaction sequence 18 (genes listed for only part of it)
(1) Sulfate <=> Adenylyl sulfate. ATP + Sulfate <=> Diphosphate + Adenylyl sulfate (R00529, EC 2.7.7.4). Catalysed by bifunctional enzyme CysN/CysC: cysC (ISO16_27605).
(2) Adenylyl sulfate <=> 3'-Phosphoadenylyl sulfate. ATP + Adenylyl sulfate <=> ADP + 3'-Phosphoadenylyl sulfate (R00509, EC 2.7.1.25). Catalysed by bifunctional enzyme CysN/CysC: cysC.
(3) 3'-Phosphoadenylyl sulfate <=> Sulfite. Reaction R02021.
(4) Sulfite <=> Hydrogen sulfide. Reaction R00858 or R00859.

Reaction sequence 19 (genes listed for only part of it)
(1) D-Glucose 1-phosphate <=> dTDP-glucose. Reaction R02328.
(2) dTDP-glucose <=> dTDP-4-oxo-6-deoxy-D-glucose. dTDP-glucose <=> dTDP-4-oxo-6-deoxy-D-glucose + H2O (R06513, EC 4.2.1.46). Catalysed by dTDP-glucose 4,6-dehydratase: rfbB (ISO16_18865).
(3) dTDP-4-oxo-6-deoxy-D-glucose <=> dTDP-4-dehydro-beta-L-rhamnose. Reaction R06514.
(4) dTDP-4-dehydro-beta-L-rhamnose <=> dTDP-L-rhamnose. dTDP-L-rhamnose + NADP+ <=> dTDP-4-dehydro-beta-L-rhamnose + NADPH + H+ (R02777, EC 1.1.1.133). Catalysed by dTDP-4-dehydrorhamnose reductase: rfbD (ISO16_06990).

Reaction sequence 20 (genes listed for only part of it)
(1) beta-D-Glucose 6-phosphate <=> D-Glucono-1,5-lactone 6-phosphate. Reaction R02736 or R10907.
(2) D-Glucono-1,5-lactone 6-phosphate <=> 6-Phospho-D-gluconate. Reaction R02035 (pgl), as in step 2 of reaction sequence 17.
(3) 6-Phospho-D-gluconate <=> D-Ribulose 5-phosphate. 6-Phospho-D-gluconate + NADP+ <=> D-Ribulose 5-phosphate + CO2 + NADPH + H+ (R01528, EC 1.1.1.44). Catalysed by 6-phosphogluconate dehydrogenase: gndA (ISO16_03705). Alternatively: 6-Phospho-D-gluconate + NAD+ <=> D-Ribulose 5-phosphate + CO2 + NADH + H+ (R10221, EC 1.1.1.343). Catalysed by 6-phosphogluconate dehydrogenase: gndA.
(4) D-Ribulose 5-phosphate <=> D-Xylulose 5-phosphate. Reaction R01529.
(5) From the product of step 3: D-Ribulose 5-phosphate <=> D-Ribose 5-phosphate. Reaction R01056.
(6) D-Ribose 5-phosphate + D-Xylulose 5-phosphate <=> Sedoheptulose 7-phosphate + D-Glyceraldehyde 3-phosphate. Reaction R01641 (ISO16_02965), as in step 3 of reaction sequence 13.
(7) Sedoheptulose 7-phosphate + D-Glyceraldehyde 3-phosphate <=> D-Erythrose 4-phosphate + D-Fructose 6-phosphate. Reaction R08575 (tal), as in step 2 of reaction sequence 13.
(8) D-Erythrose 4-phosphate + D-Xylulose 5-phosphate <=> D-Fructose 6-phosphate + D-Glyceraldehyde 3-phosphate. Reaction R01067 (ISO16_02965), as in step 1 of reaction sequence 13.
(9) D-Fructose 6-phosphate <=> alpha-D-Glucose 6-phosphate. alpha-D-Glucose 6-phosphate <=> D-Fructose 6-phosphate (R13199, EC 5.3.1.9). Catalysed by glucose-6-phosphate isomerase: pgi (ISO16_14970), pgi (ISO16_24235).
(10) alpha-D-Glucose 6-phosphate <=> beta-D-Glucose 6-phosphate (R02739, EC 5.3.1.9). Catalysed by glucose-6-phosphate isomerase: pgi.

Reaction sequence 21 (genes listed for only part of it)
(1) L-Glutamyl-tRNA(Glu) <=> (S)-4-Amino-5-oxopentanoate. Reaction R04109.
(2) (S)-4-Amino-5-oxopentanoate <=> 5-Aminolevulinate. Reaction R02272.
(3) 5-Aminolevulinate <=> Porphobilinogen. 2 5-Aminolevulinate <=> Porphobilinogen + 2 H2O (R00036, EC 4.2.1.24). Catalysed by porphobilinogen synthase: hemB (ISO16_09010).
(4) Porphobilinogen <=> Hydroxymethylbilane. 4 Porphobilinogen + H2O <=> Hydroxymethylbilane + 4 Ammonia (R00084, EC 2.5.1.61). Catalysed by hydroxymethylbilane synthase: hemC (ISO16_09020).
(5) Hydroxymethylbilane <=> Uroporphyrinogen III. Reaction R03165.
(6) Uroporphyrinogen III <=> Precorrin 2. 2 S-Adenosyl-L-methionine + Uroporphyrinogen III <=> 2 S-Adenosyl-L-homocysteine + Precorrin 2 (R03194, EC 2.1.1.107). Catalysed by uroporphyrin-III C-methyltransferase / precorrin-2 dehydrogenase / sirohydrochlorin ferrochelatase: cobA (ISO16_01340).
(7) Precorrin 2 <=> Sirohydrochlorin. Precorrin 2 + NAD+ <=> Sirohydrochlorin + NADH + H+ (R03947, EC 1.3.1.76). Catalysed by uroporphyrin-III C-methyltransferase / precorrin-2 dehydrogenase / sirohydrochlorin ferrochelatase: cobA.
(8) Sirohydrochlorin <=> Siroheme. Siroheme + 2 H+ <=> Fe2+ + Sirohydrochlorin (R02864, EC 4.99.1.4). Catalysed by uroporphyrin-III C-methyltransferase / precorrin-2 dehydrogenase / sirohydrochlorin ferrochelatase: cobA.

Reaction sequence 22 (genes listed for only part of it)
(1) ADP <=> dADP. Reaction R02017.
(2) dADP <=> dATP. ATP + dADP <=> ADP + dATP (R01137, EC 2.7.4.6). Catalysed by nucleoside-diphosphate kinase: ndk.
(3) New starting compound: GDP <=> dGDP. Reaction R02019.
(4) dGDP <=> dGTP. ATP + dGDP <=> ADP + dGTP (R01857, EC 2.7.4.6). Catalysed by nucleoside-diphosphate kinase: ndk.
(5) New starting compound: CDP <=> dCDP. Reaction R02024.
(6) dCDP <=> dCTP. ATP + dCDP <=> ADP + dCTP (R02326, EC 2.7.4.6). Catalysed by nucleoside-diphosphate kinase: ndk.
(7) New starting compound: UDP <=> dUDP. Reaction R02018.
(8) dUDP <=> dUTP. Reaction R02331 (ndk), as in step 2 of reaction sequence 16.

Reaction sequence 23 (genes listed for only part of it)
(1) D-Glucose 1-phosphate <=> ADP-glucose. ATP + D-Glucose 1-phosphate <=> Diphosphate + ADP-glucose (R00948, EC 2.7.7.27). Catalysed by glucose-1-phosphate adenylyltransferase: glgC (ISO16_25960).
(2) ADP-glucose <=> Amylose. Reaction R02421.
(3) Amylose <=> Starch. Reaction R02110.
(4) Starch <=> Maltodextrin. Starch + n H2O <=> (n+1) Maltodextrin (R11261, EC 3.2.1.68). Catalysed by isoamylase: glgX (ISO16_04825), glgX (ISO16_06280).
(5) Maltodextrin <=> 1-alpha-D-[(1->4)-alpha-D-Glucosyl](n-1)-alpha-D-glucopyranoside (R01824, EC 5.4.99.15). Catalysed by (1->4)-alpha-D-glucan 1-alpha-D-glucosylmutase: treY (ISO16_04830).
(6) 1-alpha-D-[(1->4)-alpha-D-Glucosyl](n-1)-alpha-D-glucopyranoside <=> alpha,alpha-Trehalose. 1-alpha-D-[(1->4)-alpha-D-Glucosyl](n-1)-alpha-D-glucopyranoside + H2O <=> alpha,alpha-Trehalose + Maltodextrin (R11256, EC 3.2.1.141). Catalysed by maltooligosyltrehalose trehalohydrolase: treZ (ISO16_04930).

Reaction sequence 24 (genes listed for only part of it)
(1) IMP <=> Xanthosine 5'-phosphate. Reaction R01130.
(2) Xanthosine 5'-phosphate <=> GMP. ATP + Xanthosine 5'-phosphate + Ammonia <=> AMP + Diphosphate + GMP (R01230, EC 6.3.5.2). Catalysed by GMP synthase (glutamine-hydrolysing): ISO16_26690. Alternatively: ATP + Xanthosine 5'-phosphate + L-Glutamine + H2O <=> AMP + Diphosphate + GMP + L-Glutamate (R01231, EC 6.3.5.2). Catalysed by GMP synthase (glutamine-hydrolysing): ISO16_26690.
(3) GMP <=> GDP. Reaction R00332.
(4) GDP <=> GTP. ATP + GDP <=> ADP + GTP (R00330, EC 2.7.4.6). Catalysed by nucleoside-diphosphate kinase: ndk.

Reaction sequence 25 (genes listed for only part of it)
(1) Glycine + Lipoylprotein <=> [Protein]-S8-aminomethyldihydrolipoyllysine + CO2. Reaction R03425.
(2) [Protein]-S8-aminomethyldihydrolipoyllysine + Tetrahydrofolate <=> Dihydrolipoylprotein + 5,10-Methylenetetrahydrofolate + Ammonia (R04125, EC 2.1.2.10). Catalysed by glycine cleavage system T protein (aminomethyltransferase): gcvT (ISO16_05335).
(3) Dihydrolipoylprotein <=> Lipoylprotein. Dihydrolipoylprotein + NAD+ <=> Lipoylprotein + NADH + H+ (R03815, EC 1.8.1.4). Catalysed by dihydrolipoyl dehydrogenase: lpdA.
(4) From the substrate of step 2: Glycine + Tetrahydrofolate <=> Ammonia + 5,10-Methylenetetrahydrofolate. Glycine + Tetrahydrofolate + NAD+ <=> 5,10-Methylenetetrahydrofolate + Ammonia + CO2 + NADH + H+ (R01221, EC 1.4.1.27). Catalysed by dihydrolipoyl dehydrogenase: lpdA; glycine cleavage system T protein (aminomethyltransferase): gcvT; glycine cleavage system H protein: gcvH (ISO16_03790).

Reaction sequence 26 (genes listed for only part of it)
(1) Catechol <=> cis,cis-Muconate. Catechol + Oxygen <=> cis,cis-Muconate (R00817, EC 1.13.11.1). Catalysed by catechol 1,2-dioxygenase: catA (ISO16_09920), catA (ISO16_14820).
(2) cis,cis-Muconate <=> (S)-5-Oxo-2,5-dihydrofuran-2-acetate. Reaction R06989.
(3) (S)-5-Oxo-2,5-dihydrofuran-2-acetate <=> 2-Oxo-2,3-dihydrofuran-5-acetate (R06990, EC 5.3.3.4). Catalysed by muconolactone D-isomerase: catC (ISO16_14810).
(4) 2-Oxo-2,3-dihydrofuran-5-acetate <=> 3-Oxoadipate. 2-Oxo-2,3-dihydrofuran-5-acetate + H2O <=> 3-Oxoadipate (R02991, EC 3.1.1.24). Catalysed by 3-oxoadipate enol-lactonase / 4-carboxymuconolactone decarboxylase: pcaD (ISO16_14670).

Reaction sequence 27 (genes listed for only part of it)
(1) Acetyl-CoA <=> Malonyl-CoA. Reaction R00742.
(2) Malonyl-CoA <=> Malonyl-[acyl-carrier protein]. Malonyl-CoA + Acyl-carrier protein <=> CoA + Malonyl-[acyl-carrier protein] (R01626, EC 2.3.1.-). Catalysed by fatty acid synthase, bacteria type: ISO16_00185.
(3) From the substrate of step 1: Acetyl-CoA <=> Acetyl-[acyl-carrier protein]. Acetyl-CoA + Acyl-carrier protein <=> CoA + Acetyl-[acyl-carrier protein] (R01624, EC 2.3.1.-). Catalysed by fatty acid synthase, bacteria type: ISO16_00185.
(4) Acetyl-[acyl-carrier protein] + Malonyl-[acyl-carrier protein] <=> Acetoacetyl-[acp]. Reaction R04355 (ISO16_00185), as in step 1 of reaction sequence 1.

Reaction sequence 28 (genes listed for only part of it)
(1) Ammonia <=> L-Glutamine. Reaction R00253.
(2) L-Glutamine <=> Carbamoyl phosphate. 2 ATP + L-Glutamine + HCO3- + H2O <=> 2 ADP + Orthophosphate + L-Glutamate + Carbamoyl phosphate (R00575, EC 6.3.5.5). Catalysed by carbamoyl-phosphate synthase large subunit: carB (ISO16_02775); carbamoyl-phosphate synthase small subunit: carA (ISO16_02770).
(3) Carbamoyl phosphate <=> L-Citrulline. Carbamoyl phosphate + L-Ornithine <=> Orthophosphate + L-Citrulline (R01398, EC 2.1.3.3). Catalysed by ornithine carbamoyltransferase: argF (ISO16_03990).
(4) L-Citrulline <=> N-(L-Arginino)succinate. Reaction R01954.
(5) N-(L-Arginino)succinate <=> L-Arginine. N-(L-Arginino)succinate <=> Fumarate + L-Arginine (R01086, EC 4.3.2.1). Catalysed by argininosuccinate lyase: argH (ISO16_03975).
(6) L-Arginine <=> CO2 + Ammonia. Reaction R13308.

Reaction sequence 29 (genes listed for only part of it)
(1) L-Glutamate <=> 4-Aminobutanoate. L-Glutamate <=> 4-Aminobutanoate + CO2 (R00261, EC 4.1.1.15). Catalysed by glutamate decarboxylase: ISO16_17130.
(2) 4-Aminobutanoate <=> Succinate semialdehyde. 4-Aminobutanoate + 2-Oxoglutarate <=> Succinate semialdehyde + L-Glutamate (R01648, EC 2.6.1.19). Catalysed by 4-aminobutyrate aminotransferase / (S)-3-amino-2-methylpropionate transaminase / 5-aminovalerate transaminase: gabT (ISO16_11905), gabT (ISO16_16900).
(3) Succinate semialdehyde <=> Succinate. Reaction R00713 or R00714.

Further reactions
- 3-Hydroxypropionyl-CoA <=> Propenoyl-CoA. 3-Hydroxypropionyl-CoA <=> Propenoyl-CoA + H2O (R03045, EC 4.2.1.17). Catalysed by enoyl-CoA hydratase: ISO16_27565.
- (R)-Methylmalonyl-CoA <=> Succinyl-CoA (R00833, EC 5.4.99.2). Catalysed by methylmalonyl-CoA mutase: mutA (ISO16_03155), scpA (ISO16_03160).
- Long-chain (3R)-3-hydroxyacyl-[acyl-carrier protein] => Long-chain trans-2-enoyl-[acyl-carrier protein]. Long-chain (3R)-3-hydroxyacyl-[acyl-carrier protein] <=> Long-chain trans-2-enoyl-[acyl-carrier protein] + H2O (R13260, EC 4.2.1.-). Catalysed by meromycolic acid (3R)-3-hydroxyacyl-[acyl-carrier protein] dehydratase HadB: hadB (ISO16_08720).
- Long-chain trans-2-enoyl-[acyl-carrier protein] => Long-chain acyl-[acyl-carrier protein]. Long-chain acyl-[acyl-carrier protein] + NAD+ <=> Long-chain trans-2-enoyl-[acyl-carrier protein] + NADH + H+ (R13261, EC 1.3.1.118). Catalysed by meromycolic acid enoyl-[acyl-carrier protein] reductase: fabI (ISO16_03110).
- Very-long-chain (3R)-3-hydroxyacyl-[acyl-carrier protein] => Very-long-chain trans-2-enoyl-[acyl-carrier protein]. Very-long-chain (3R)-3-hydroxyacyl-[acyl-carrier protein] <=> Very-long-chain trans-2-enoyl-[acyl-carrier protein] + H2O (R13264, EC 4.2.1.-). Catalysed by meromycolic acid (3R)-3-hydroxyacyl-[acyl-carrier protein] dehydratase HadB: hadB.
- Very-long-chain trans-2-enoyl-[acyl-carrier protein] => Very-long-chain acyl-[acyl-carrier protein]. Very-long-chain acyl-[acyl-carrier protein] + NAD+ <=> Very-long-chain trans-2-enoyl-[acyl-carrier protein] + NADH + H+ (R13265, EC 1.3.1.118). Catalysed by meromycolic acid enoyl-[acyl-carrier protein] reductase: fabI.
- Ultra-long-chain mono-unsaturated (3R)-3-hydroxyacyl-[acyl-carrier protein] <=> Ultra-long-chain mono-unsaturated trans-2-enoyl-[acyl-carrier protein]. Ultra-long-chain mono-unsaturated (3R)-3-hydroxyacyl-[acyl-carrier protein] <=> Ultra-long-chain mono-unsaturated trans-2-enoyl-[acyl-carrier protein] + H2O (R13268, EC 4.2.1.-). Catalysed by meromycolic acid (3R)-3-hydroxyacyl-[acyl-carrier protein] dehydratase HadB: hadB.
- Ultra-long-chain mono-unsaturated trans-2-enoyl-[acyl-carrier protein] <=> Ultra-long-chain mono-unsaturated acyl-[acyl-carrier protein]. Ultra-long-chain mono-unsaturated acyl-[acyl-carrier protein] + NAD+ <=> Ultra-long-chain mono-unsaturated trans-2-enoyl-[acyl-carrier protein] + NADH + H+ (R13269, EC 1.3.1.118). Catalysed by meromycolic acid enoyl-[acyl-carrier protein] reductase: fabI.
- Ultra-long-chain di-unsaturated (3R)-3-hydroxyacyl-[acyl-carrier protein] <=> Ultra-long-chain di-unsaturated trans-2-enoyl-[acyl-carrier protein]. Ultra-long-chain di-unsaturated (3R)-3-hydroxyacyl-[acyl-carrier protein] <=> Ultra-long-chain di-unsaturated trans-2-enoyl-[acyl-carrier protein] + H2O (R13272, EC 4.2.1.-). Catalysed by meromycolic acid (3R)-3-hydroxyacyl-[acyl-carrier protein] dehydratase HadB: hadB.
- Ultra-long-chain di-unsaturated trans-2-enoyl-[acyl-carrier protein] <=> Ultra-long-chain di-unsaturated acyl-[acyl-carrier protein]. Ultra-long-chain di-unsaturated acyl-[acyl-carrier protein] + NAD+ <=> Ultra-long-chain di-unsaturated trans-2-enoyl-[acyl-carrier protein] + NADH + H+ (R13273, EC 1.3.1.118). Catalysed by meromycolic acid enoyl-[acyl-carrier protein] reductase: fabI.
- 2-Hydroxy-2,4-pentadienoate <=> 4-Hydroxy-2-oxopentanoate. 2-Hydroxy-2,4-pentadienoate + H2O <=> 4-Hydroxy-2-oxopentanoate (R02601, EC 4.2.1.80). Catalysed by 2-keto-4-pentenoate hydratase: ISO16_26870.
- 4-Hydroxy-2-oxopentanoate <=> Pyruvate + Acetaldehyde. Acetaldehyde + Pyruvate <=> 4-Hydroxy-2-oxopentanoate (R00750, EC 4.1.3.39). Catalysed by 4-hydroxy 2-oxovalerate aldolase: dmpG (ISO16_12110), dmpG (ISO16_21165), dmpG (ISO16_25685), dmpG (ISO16_26860).
- Acetaldehyde <=> Acetyl-CoA. Acetaldehyde + CoA + NAD+ <=> Acetyl-CoA + NADH + H+ (R00228, EC 1.2.1.10). Catalysed by acetaldehyde dehydrogenase / alcohol dehydrogenase: adhE (ISO16_03845).
- 3-Oxo-OPC8-CoA <=> OPC6-CoA. OPC6-CoA + Acetyl-CoA <=> CoA + 3-Oxo-OPC8-CoA (R07891, EC 2.3.1.16). Catalysed by acetyl-CoA acyltransferase: ISO16_15385, ISO16_19685.
- 3-Oxo-OPC6-CoA <=> OPC4-CoA. OPC4-CoA + Acetyl-CoA <=> CoA + 3-Oxo-OPC6-CoA (R07895, EC 2.3.1.16). Catalysed by acetyl-CoA acyltransferase: ISO16_15385, ISO16_19685.
- 3-Oxo-OPC4-CoA <=> (+)-7-Isojasmonic acid CoA. (+)-7-Isojasmonic acid CoA + Acetyl-CoA <=> CoA + 3-Oxo-OPC4-CoA (R07899, EC 2.3.1.16). Catalysed by acetyl-CoA acyltransferase: ISO16_15385, ISO16_19685.
- Phosphoenolpyruvate <=> Oxaloacetate. Orthophosphate + Oxaloacetate <=> H2O + Phosphoenolpyruvate + CO2 (R00345, EC 4.1.1.31). Catalysed by phosphoenolpyruvate carboxylase: ppc (ISO16_02915).
- Succinate <=> Succinyl-CoA. ATP + Succinate + CoA <=> ADP + Orthophosphate + Succinyl-CoA (R00405, EC 6.2.1.5). Catalysed by succinyl-CoA synthetase alpha subunit: sucD (ISO16_24270); succinyl-CoA synthetase beta subunit: sucC (ISO16_24265).
- Succinyl-CoA <=> 2-Oxoglutarate. 2 Reduced ferredoxin + Succinyl-CoA + CO2 + 2 H+ <=> 2 Oxidized ferredoxin + 2-Oxoglutarate + CoA (R01197, EC 1.2.7.11, 1.2.7.3). Catalysed by 2-oxoglutarate/2-oxoacid ferredoxin oxidoreductase subunit beta: ISO16_15105.
- 2-Oxoglutarate <=> L-Glutamate. L-Glutamate + NADP+ + H2O <=> 2-Oxoglutarate + Ammonia + NADPH + H+ (R00248, EC 1.4.1.13, 1.4.1.4). Catalysed by glutamate dehydrogenase (NADP+): gdhA (ISO16_00340); glutamate synthase (NADPH) large chain: gltB (ISO16_04545), gltB (ISO16_17575).
- D-Erythrose 4-phosphate + Glycerone phosphate <=> Sedoheptulose 1,7-bisphosphate. Sedoheptulose 1,7-bisphosphate <=> Glycerone phosphate + D-Erythrose 4-phosphate (R01829, EC 4.1.2.13). Catalysed by fructose-bisphosphate aldolase, class II: fbaA.
- GTP <=> Formamidopyrimidine nucleoside triphosphate. GTP + H2O <=> Formamidopyrimidine nucleoside triphosphate (R00428, EC 3.5.4.16). Catalysed by GTP cyclohydrolase IA: folE (ISO16_20740).
- Formamidopyrimidine nucleoside triphosphate <=> 2,5-Diaminopyrimidine nucleoside triphosphate. Formamidopyrimidine nucleoside triphosphate + H2O <=> 2,5-Diaminopyrimidine nucleoside triphosphate + Formate (R05046, EC 3.5.4.16). Catalysed by GTP cyclohydrolase IA: folE.
- 2,5-Diaminopyrimidine nucleoside triphosphate <=> 2,5-Diamino-6-(5'-triphosphoryl-3',4'-trihydroxy-2'-oxopentyl)-amino-4-oxopyrimidine (R05048, EC 3.5.4.16). Catalysed by GTP cyclohydrolase IA: folE.
- 2,5-Diamino-6-(5'-triphosphoryl-3',4'-trihydroxy-2'-oxopentyl)-amino-4-oxopyrimidine <=> 7,8-Dihydroneopterin 3'-triphosphate. 7,8-Dihydroneopterin 3'-triphosphate + H2O <=> 2,5-Diamino-6-(5'-triphosphoryl-3',4'-trihydroxy-2'-oxopentyl)-amino-4-oxopyrimidine (R04639, EC 3.5.4.16). Catalysed by GTP cyclohydrolase IA: folE.
- 7,8-Dihydroneopterin <=> 6-(Hydroxymethyl)-7,8-dihydropterin. 7,8-Dihydroneopterin <=> Glycolaldehyde + 6-(Hydroxymethyl)-7,8-dihydropterin (R03504, EC 4.1.2.25). Catalysed by 7,8-dihydroneopterin aldolase/epimerase/oxygenase: folB (ISO16_20750).
- 6-(Hydroxymethyl)-7,8-dihydropterin <=> 6-Hydroxymethyl-7,8-dihydropterin diphosphate. ATP + 6-(Hydroxymethyl)-7,8-dihydropterin <=> AMP + 6-Hydroxymethyl-7,8-dihydropterin diphosphate (R03503, EC 2.7.6.3). Catalysed by 2-amino-4-hydroxy-6-hydroxymethyldihydropteridine diphosphokinase: folK (ISO16_20755).
- 6-(Hydroxymethyl)-7,8-dihydropterin <=> Dihydropteroate. 6-(Hydroxymethyl)-7,8-dihydropterin + 4-Aminobenzoate <=> Dihydropteroate + H2O (R03066, EC 2.5.1.15). Catalysed by dihydropteroate synthase: folP (ISO16_20745).
- 6-Hydroxymethyl-7,8-dihydropterin diphosphate <=> Dihydropteroate. 6-Hydroxymethyl-7,8-dihydropterin diphosphate + 4-Aminobenzoate <=> Diphosphate + Dihydropteroate (R03067, EC 2.5.1.15). Catalysed by dihydropteroate synthase: folP.
- Cobalt-dihydro-precorrin 6 <=> Cobalt-precorrin 7. Cobalt-dihydro-precorrin 6 + S-Adenosyl-L-methionine <=> Cobalt-precorrin 7 + S-Adenosyl-L-homocysteine + CO2 (R07774, EC 2.1.1.196). Catalysed by precorrin-6B C5,15-methyltransferase / cobalt-precorrin-6B C5,C15-methyltransferase: cbiE (ISO16_10180).
- Cobalt-precorrin 7 <=> Cobalt-precorrin 8. Cobalt-precorrin 7 + S-Adenosyl-L-methionine <=> Cobalt-precorrin 8 + S-Adenosyl-L-homocysteine (R07775, EC 2.1.1.289). Catalysed by precorrin-6B C5,15-methyltransferase / cobalt-precorrin-6B C5,C15-methyltransferase: cbiE.
- 5'-Phosphoribosyl-N-formylglycinamide <=> 2-(Formamido)-N1-(5'-phosphoribosyl)acetamidine. ATP + 5'-Phosphoribosyl-N-formylglycinamide + L-Glutamine + H2O <=> ADP + Orthophosphate + 2-(Formamido)-N1-(5'-phosphoribosyl)acetamidine + L-Glutamate (R04463, EC 6.3.5.3). Catalysed by phosphoribosylformylglycinamidine synthase subunit PurS: purS (ISO16_22525); phosphoribosylformylglycinamidine synthase subunit PurQ / glutaminase: purQ (ISO16_22530); phosphoribosylformylglycinamidine synthase subunit PurL: purL (ISO16_22585).
- 1-(5'-Phosphoribosyl)-5-amino-4-imidazolecarboxamide <=> 1-(5'-Phosphoribosyl)-5-formamido-4-imidazolecarboxamide. 10-Formyltetrahydrofolate + 1-(5'-Phosphoribosyl)-5-amino-4-imidazolecarboxamide <=> Tetrahydrofolate + 1-(5'-Phosphoribosyl)-5-formamido-4-imidazolecarboxamide (R04560, EC 2.1.2.3). Catalysed by phosphoribosylaminoimidazolecarboxamide formyltransferase / IMP cyclohydrolase: purH (ISO16_24295).
- 1-(5'-Phosphoribosyl)-5-formamido-4-imidazolecarboxamide <=> IMP. IMP + H2O <=> 1-(5'-Phosphoribosyl)-5-formamido-4-imidazolecarboxamide (R01127, EC 3.5.4.10). Catalysed by phosphoribosylaminoimidazolecarboxamide formyltransferase / IMP cyclohydrolase: purH.
- 15-cis-Phytoene <=> all-trans-Phytofluene. 15-cis-Phytoene + Acceptor <=> all-trans-Phytofluene + Reduced acceptor (R09692, EC 1.3.99.28, 1.3.99.29, 1.3.99.31). Catalysed by phytoene desaturase: crtI (ISO16_05155).
- all-trans-Phytofluene <=> all-trans-zeta-Carotene. all-trans-Phytofluene + Acceptor <=> all-trans-zeta-Carotene + Reduced acceptor (R04787, EC 1.3.99.28, 1.3.99.29, 1.3.99.31). Catalysed by phytoene desaturase: crtI.
- all-trans-zeta-Carotene <=> all-trans-Neurosporene. all-trans-zeta-Carotene + Reduced acceptor + Oxygen <=> all-trans-Neurosporene + 2 H2O + Acceptor (R04798, EC 1.3.99.26, 1.3.99.28, 1.3.99.31). Catalysed by phytoene desaturase: crtI.
- all-trans-Neurosporene <=> Lycopene. all-trans-Neurosporene + Reduced acceptor + Oxygen <=> Lycopene + Acceptor + 2 H2O (R04800, EC 1.3.99.26, 1.3.99.31). Catalysed by phytoene desaturase: crtI.
- Isopentenyl diphosphate <=> Dimethylallyl diphosphate (R01123, EC 5.3.3.2). Catalysed by isopentenyl-diphosphate Delta-isomerase: idi (ISO16_07455).
- 5-Aminopentanoate <=> 5-Oxopentanoate. 5-Aminopentanoate + 2-Oxoglutarate <=> 5-Oxopentanoate + L-Glutamate (R02274, EC 2.6.1.48). Catalysed by 4-aminobutyrate aminotransferase / (S)-3-amino-2-methylpropionate transaminase / 5-aminovalerate transaminase: gabT.
- 1,4-Dihydroxy-2-naphthoyl-CoA <=> 1,4-Dihydroxy-2-naphthoate. 1,4-Dihydroxy-2-naphthoyl-CoA + H2O <=> 1,4-Dihydroxy-2-naphthoate + CoA (R07262, EC 3.1.2.28). Catalysed by 1,4-dihydroxy-2-naphthoyl-CoA hydrolase: ISO16_03670.
- L-2-Aminoadipate 6-semialdehyde <=> L-2-Aminoadipate (R13037). Catalysed by L-aminoadipate-semialdehyde dehydrogenase: ISO16_07155.

Name of this pathway: Metabolic pathways - Rhodococcus sp. M8
KEGG pathway rhmm01100
